One subsystem of S1SBMLmodel (MolecularBioinformatics/NAD-GSMM), a genome-scale metabolic model of Homo sapiens: 7 reactions and 4 genes.

- 2-Oxoglutarate + L-Cysteine <=> L-Glutamate + Mercaptopyruvate in the unknownCompartment1. CYSTA L-Cysteine + 2-Oxoglutarate --> Mercaptopyruvate + Glutamate (EC 2.6.1.1), encoded by GOT1.
- Cyanide ion + Mercaptopyruvate => H + Pyruvate + Thiocyanate in the unknownCompartment1. MCPST Hydrogen cyanide + Mercaptopyruvate --> Thiocyanate + Pyruvate (EC 2.8.1.2), encoded by MPST.
- H + Mercaptopyruvate + Sulfite => Pyruvate + Thiosulfate in the unknownCompartment1. r0595B MitoCore Mercaptopyruvate + Sulfite --> Thiosulfate + Pyruvate (EC 2.8.1.2), encoded by MPST.
- 3-Mercaptolactate + NAD <=> H + Mercaptopyruvate + NADH in the unknownCompartment1. MCLOR 3-Mercaptolactate + NAD+ --> Mercaptopyruvate + NADH + H+ (EC 1.1.1.27), encoded by LDHB.
- 2-Oxoglutarate + L-Cysteine <=> L-Glutamate + Mercaptopyruvate in the unknownCompartment2. CYSTAm L-Cysteine + 2-Oxoglutarate --> Mercaptopyruvate + Glutamate (EC 2.6.1.1), encoded by GOT2.
- Cyanide ion + Mercaptopyruvate => H + Pyruvate + Thiocyanate in the unknownCompartment2. MCPSTm MitoCore Hydrogen cyanide + Mercaptopyruvate --> Thiocyanate + Pyruvate (EC 2.8.1.2), encoded by MPST.
- H + Mercaptopyruvate + Sulfite => Pyruvate + Thiosulfate in the unknownCompartment2. r0595m MitoCore Mercaptopyruvate + Sulfite --> Thiosulfate + Pyruvate (EC 2.8.1.2), encoded by MPST.

Subsystem: Cysteine degradation II